Cardiolipin Biosynthesis CL(14:0/16:0/16:1(9Z)/22:0) (PW008999)

Organism: Saccharomyces cerevisiae S288C
Source: YMDB

Reactions of these enzymes among the pathway's metabolites:
1. PA(14:0/16:0) + Hydrogen Ion + Cytidine triphosphate => Pyrophosphate + CDP-DG(14:0/16:0); enzyme: Phosphatidate cytidylyltransferase (CDS1), Phosphatidate cytidylyltransferase, mitochondrial (TAM41)
2. CDP-DG(14:0/16:0) + Glycerol 3-phosphate => PGP(14:0/16:0) + Hydrogen Ion + Cytidine monophosphate; enzyme: CDP-diacylglycerol--glycerol-3-phosphate 3-phosphatidyltransferase (PGS1)
3. PGP(14:0/16:0) + Water => Phosphate + PG(14:0/16:0); enzyme: Phosphatidylglycerophosphatase GEP4, mitochondrial (GEP4)
4. PG(14:0/16:0) + CDP-DG(16:1(9Z)/22:0) => Cytidine monophosphate + Hydrogen Ion + CL(14:0/16:0/16:1(9Z)/22:0); enzyme: Cardiolipin synthase (CRD1)
5. CL(14:0/16:0/16:1(9Z)/22:0) => 1-MLCL(0:0/14:0/16:0/16:1(9Z)); enzyme: Cld1p (N1P9W4)
6. 2-MLCL(14:0/16:0/16:1(9Z)/0:0) => CL(14:0/16:0/16:1(9Z)/22:0); enzyme: Taz1p (N1NWI7)

Proteins:
Probable 1-acyl-sn-glycerol-3-phosphate acyltransferase (SLC1, YDL052C, P33333); Glycerol-3-phosphate O-acyltransferase 1 (GPT1, YBL011W, P32784); Glycerol-3-phosphate O-acyltransferase 2 (GPT2, YKR067W, P36148); Lysophospholipid acyltransferase (ALE1, YOR175C, Q08548); CDP-diacylglycerol--glycerol-3-phosphate 3-phosphatidyltransferase (PGS1, YCL004W, P25578); Phosphatidate cytidylyltransferase (CDS1, YBR029C, P38221); Cardiolipin synthase (CRD1, YDL142C, Q07560); Lipase 5 (TGL5, YOR081C, Q12043); Lipase 4 (TGL4, YKR089C, P36165); Phosphatidylglycerophosphatase GEP4, mitochondrial (GEP4, YHR100C, P38812); Taz1p (N1NWI7); Cld1p (N1P9W4); Mitochondrial distribution and morphology protein 35 (MDM35, YKL053C-A, O60200); Mitochondrial distribution and morphology protein 10 (MDM10, YAL010C, P18409); Maintenance of mitochondrial morphology protein 1 (MMM1, YLL006W, P41800); Mitochondrial distribution and morphology protein 34 (MDM34, YGL219C, P53083); Phosphatidate cytidylyltransferase, mitochondrial (TAM41, YGR046W, P53230); Protein UPS1, mitochondrial (UPS1, YLR193C, Q05776); Lysophosphatidic acid:oleoyl-CoA acyltransferase 1 (LOA1, YPR139C, Q06508); Mitochondrial distribution and morphology protein 12 (MDM12, YOL009C, Q92328)

Metabolites:
Coenzyme A; Glycerol 3-phosphate; Pyrophosphate; LPA(16:0/0:0); Cytidine triphosphate; Palmityl-CoA; Dihydroxyacetone phosphate; Cytidine monophosphate; NADPH; NADP; hexadec-2-enoyl-CoA; palmitoyl-CoA; hydron; water; phosphate; PA(16:0/16:1(9Z)); CL(14:0/16:0/16:1(9Z)/22:0); 1-MLCL(0:0/14:0/16:0/16:1(9Z)); 2-MLCL(14:0/16:0/16:1(9Z)/0:0); CDP-DG(14:0/16:0); CDP-DG(16:1(9Z)/22:0); PA(14:0/16:0); PGP(14:0/16:0); PG(14:0/16:0); Glycerone phosphate